One subsystem of ModelinRefCondition_cmp (SystemsBioinformatics/cbmpy), a genome-scale metabolic model of an organism or community that the file does not name: 19 reactions.
The model file names no subsystems; reactions are grouped by the subsystem or pathway that their identifiers have in BiGG, VMH, KEGG or MetaCyc, so a group may be only a fragment of its pathway.

- H+ + NADPH + Precorrin 6A => NADP+ + Precorrin 6B in the cytosol. precorrin-6A reductase (EC 1.3.1.54), no gene assigned.
- 2 S-Adenosyl-L-methionine + Precorrin 6B => 2 H+ + CO2 + 2 S-Adenosyl-L-homocysteine + Precorrin 8 in the cytosol. precorrin-6Y C5,15-methyltransferase (decarboxylating) (EC 2.1.1.132), no gene assigned.
- 2 ATP + H2O + 2 L-Glutamine + Reduced ferredoxin + Hydrogenobyrinate => 2 ADP + H+ + Diphosphate + 2 L-Glutamate + Oxidized ferredoxin + Hydrogenobyrinate a,c diamide in the cytosol. Hydrogenobyrinate  <=> Hydrogenobyrinate a,c diamide, no gene assigned.
- H+ + Chlorophyllide a + Phytyl diphosphate => Diphosphate + Chlorophyll a in the cytosol. chlorophyll a synthase (EC 2.5.1.62), no gene assigned.
- S-Adenosyl-L-methionine + dihydrosirohydrochlorin => H+ + S-Adenosyl-L-homocysteine + Precorrin 3 A in the cytosol. precorrin-2 C20-methyltransferase (EC 2.1.1.130), no gene assigned.
- H+ + 0.5 O2 + Precorrin 3 A => Precorrin 3B in the cytosol. Precorrin 3A + Oxygen <=> Precorrin 3B, no gene assigned.
- S-Adenosyl-L-methionine + Precorrin 3B => 3 H+ + S-Adenosyl-L-homocysteine + Precorrin 4 in the cytosol. precorrin-3B C17-methyltransferase (EC 2.1.1.131), no gene assigned.
- S-Adenosyl-L-methionine + Precorrin 4 => H+ + S-Adenosyl-L-homocysteine + Precorrin 5 in the cytosol. precorrin-4 C11-methyltransferase (EC 2.1.1.133), no gene assigned.
- ATP + H+ + Cob(I)yrinate a,c diamide => Adenosyl cobyrinate diamide + Inorganic triphosphate in the cytosol. cob(I)yrinic acid a,c-diamide adenosyltransferase (EC 2.5.1.17), no gene assigned.
- 4 H+ + Uroporphyrinogen I => 4 CO2 + Coproporphyrinogen I in the cytosol. uroporphyrinogen decarboxylase (uroporphyrinogen I) (EC 4.1.1.37), no gene assigned.
- ATP + H2O + Protoporphyrin + magnesium <=> ADP + 3 H+ + Phosphate + Magnesium protoporphyrin in the cytosol. Mg-protoporphyrin IX magnesium-lyase (EC 6.6.1.1), no gene assigned.
- S-Adenosyl-L-methionine + Magnesium protoporphyrin => S-Adenosyl-L-homocysteine + Magnesium protoporphyrin monomethyl ester in the cytosol. S-adenosyl-L-methionine_magnesium-protoporphyrin-IX O-methyltransferase (EC 2.1.1.11), no gene assigned.
- H2O + NADP+ + Magnesium protoporphyrin monomethyl ester => H+ + NADPH + 13(1)-Hydroxy-magnesium-protoporphyrin IX 13-monomethyl ester in the cytosol. magnesium-protoporphyrin-IX 13-monomethyl ester,NADPH_h2o oxidoreductase (hydroxylating), no gene assigned.
- H+ + O2 + NADPH + 13(1)-Hydroxy-magnesium-protoporphyrin IX 13-monomethyl ester => 2 H2O + NADP+ + 13(1)-Oxo-magnesium-protoporphyrin IX 13-monomethyl ester in the cytosol. magnesium-protoporphyrin-IX 13-monomethyl ester,NADPH_oxygen oxidoreductase (hydroxylating) (EC 1.14.13.81), no gene assigned.
- H+ + O2 + NADPH + 13(1)-Oxo-magnesium-protoporphyrin IX 13-monomethyl ester => 2 H2O + NADP+ + Divinylprotochlorophyllide in the cytosol. magnesium-protoporphyrin-IX 13-monomethyl ester NADPH_oxygen oxidoreductase (hydroxylating) (EC 1.14.13.81), no gene assigned.
- H+ + NADPH + Divinylprotochlorophyllide => NADP+ + Protochlorophyllide in the cytosol. divinyl protochlorophyllide a 8-vinyl-reductase (EC 1.3.1.75), no gene assigned.
- NADP+ + 13(1)-Oxo-magnesium-protoporphyrin IX 13-monomethyl ester => H+ + NADPH + Divinylprotochlorophyllide in the cytosol. magnesium-protoporphyrin-IX 13-monomethyl ester,NADPH, no gene assigned.
- NADP+ + 13(1)-Hydroxy-magnesium-protoporphyrin IX 13-monomethyl ester => H+ + NADPH + 13(1)-Oxo-magnesium-protoporphyrin IX 13-monomethyl ester in the cytosol. magnesium-protoporphyrin-IX 13-monomethyl ester,NADPH, no gene assigned.
- H+ + O2 + NADPH + Magnesium protoporphyrin monomethyl ester => H2O + NADP+ + 13(1)-Hydroxy-magnesium-protoporphyrin IX 13-monomethyl ester in the cytosol. magnesium-protoporphyrin-IX 13-monomethyl ester,NADPH_oxygen oxidoreductase (hydroxylating) (EC 1.14.13.81), no gene assigned.

Subsystem: Porphyrin and chlorophyll metabolism